One subsystem of AGORA2 Escherichia coli KTE203, a genome-scale metabolic model of Escherichia coli KTE203, version 2.01: 19 reactions and 29 genes.

reaction | equation | compartment | EC | gene rule | PMID
3, 4-Dihydroxyphenylethyleneglycol:NAD+ Oxidoreductase | 3,4-Dihydroxymandelaldehyde + H+ + NADH ⇌ 3,4-Dihydroxyphenylethyleneglycol + NAD+ | cytosol | 1.1.1.1 | WP_001389176.1 or A15G_RS10205 or A15G_RS20180 or A15G_RS14690 or A15G_RS16750 or WP_001345756.1 | -
3-Hydroxyphenylacetate,NADH:oxygen oxidoreductase (3-hydroxylating) | 3-Hydroxyphenylacetate + H+ + NADH + O2 → (3,4-dihydroxyphenyl)acetate + H2O + NAD+ | cytosol | 1.14.13.3 | A15G_RS16485 | -
3,4-dihydroxyphenylacetate 2,3-dioxygenase | (3,4-dihydroxyphenyl)acetate + O2 → 5-Carboxymethyl-2-hydroxymuconate semialdehyde + H+ | cytosol | 1.13.11.15 | (WP_000516994.1 or A15G_RS16455) or (A15G_RS16455 or WP_000516994.1) | -
4 carboxy 2 hydroxymuconate 6 semialdehyde dehydrogenase | 5-Carboxymethyl-2-hydroxymuconate semialdehyde + H2O + NAD+ → 5-Carboxymethyl-2-hydroxymuconate + 2 H+ + NADH | cytosol | 1.1.1.312 | A15G_RS16450 or WP_000757512.1 | -
5 carboxymethyl 2 hydroxymuconate delta isomerase | 5-Carboxymethyl-2-hydroxymuconate ⇌ 5-Carboxy-2-oxohept-3-enedioate | cytosol | 5.3.3.10 | A15G_RS16460 | -
5 carboxy 2 oxohept 3 enedioate decarboxylation | 5-Carboxy-2-oxohept-3-enedioate + H+ → 2-Hydroxyhepta-2-4-dienedioate + CO2 | cytosol | 4.1.1.68 | A15G_RS16445 | -
2-hydroxyhepta-2,4-diene-1,7-dioate isomerase | 2-Hydroxyhepta-2-4-dienedioate ⇌ 2-Oxohept-3-ene-1,7-dioate | cytosol | 4.1.1.68 | WP_000679092.1 or A15G_RS16445 | -
2-oxo-hept-3-ene-1,7-dioate hydratase | 2-Oxohept-3-ene-1,7-dioate + H2O → 2,4-Dihydroxyhept-2-enedioate | cytosol | 4.2.1.- | WP_000459750.1 or A15G_RS16465 | -
2,4-dihydroxyhept-2-ene-1,7-dioic acid aldolase | 2,4-Dihydroxyhept-2-enedioate → Pyruvate + Succinic semialdehyde | cytosol | 4.1.2.52 | A15G_RS16470 | -
Arogenate dehydrogenase (NAD+) | L-Arogenate + NAD+ ⇌ CO2 + NADH + L-tyrosine | cytosol | 1.3.1.43 | 1181749.3.3865_10_23.peg | -
2-iminoacetate synthase | S-Adenosyl-L-methionine + NADPH + L-tyrosine ⇌ 5-Deoxyadenosine + H+ + Iminoglycine + L-methionine + NADP+ + p-Cresol | cytosol | - | 1181749.3.809.peg | -
Tyrosine Transaminase | 2-Oxoglutarate + L-tyrosine ⇌ 3-(4-hydroxyphenyl)pyruvate + L-glutamate | cytosol | 2.6.1.1, 2.6.1.5, 2.6.1.57, 2.6.1.9 | 1181749.3.1159_21.peg or 1181749.3.2145_21.peg or 1181749.3.3298_20.peg or 1181749.3.882_16.peg | -
4-Hydroxyphenylpyruvate:Oxygen Oxidoreductase | 3-(4-hydroxyphenyl)pyruvate + O2 → CO2 + homogentisate | cytosol | 1.13.11.27 | A15G_RS17025 or A15G_RS17025 | -
4-Hydroxyphenylpyruvate:oxygen oxidoreductase (decarboxylating) | 2 3-(4-hydroxyphenyl)pyruvate + O2 → 2 4-hydroxyphenylacetate + 2 CO2 | cytosol | - | WP_000815368.1 | -
4-hydroxyphenylacetate,nadh[c]:oxygen oxidoreductase (3-hydroxylating) | 4-hydroxyphenylacetate + H+ + NADH + O2 → (3,4-dihydroxyphenyl)acetate + H2O + NAD+ | cytosol | 1.14.13.3 | A15G_RS16485 | -
3-Maleylpyruvate cis-trans-isomerase | Maleylpyruvate ⇌ 3-Fumarylpyruvate | cytosol | - | WP_000861334.1 or WP_000969409.1 | -
prephenate dehydrogenase | NAD+ + Prephenate → 3-(4-hydroxyphenyl)pyruvate + CO2 + NADH | cytosol | 1.3.1.12 | 1181749.3.3865_10_23.peg | -
PrephenateNADP+ oxidoreductase(decarboxylating) | NADP+ + Prephenate → 3-(4-hydroxyphenyl)pyruvate + CO2 + NADPH | cytosol | 1.3.1.13 | A15G_RS03760 | -
Tyramine:Oxygen Oxidoreductase (Deaminating) (Flavin-Containing) (Cytosol) | H2O + O2 + Tyramine → (4-hydroxyphenyl)acetaldehyde + Hydrogen peroxide + Ammonium | cytosol | 1.4.3.21, 1.4.3.4, 1.4.9.2, 1.4.99.4 | A15G_RS09495 | -

Genes: 1181749.3.809.peg, WP_001389176.1, A15G_RS10205, A15G_RS20180, A15G_RS14690, A15G_RS16750, WP_001345756.1, A15G_RS17025, WP_000815368.1, A15G_RS16485, A15G_RS16450, WP_000757512.1, A15G_RS16445, A15G_RS16460, A15G_RS16470, WP_000516994.1, A15G_RS16455, WP_000679092.1, 1181749.3.3865_10_23.peg, WP_000861334.1, WP_000969409.1, WP_000459750.1, A15G_RS16465, A15G_RS03760, A15G_RS09495, 1181749.3.1159_21.peg, 1181749.3.2145_21.peg, 1181749.3.3298_20.peg, 1181749.3.882_16.peg

Subsystem: Tyrosine metabolism